ptrich_4.1_plastid_Thylakoid_Reconstruction_ComplexFix_070224 (samseaver/RNASeq_Enzyme_Abundance): chlorophyll a biosynthesis II
Organism: an organism or community that the file does not name
4 reactions and 3 genes.
The model file names no subsystems; reactions are grouped by the subsystem or pathway that their identifiers have in BiGG, VMH, KEGG or MetaCyc, so a group may be only a fragment of its pathway.

- H+ + Geranylgeranyl diphosphate + Chlorophyllide <-> GG-chl a + PPi in the d0. RXN-7663 (EC 2.5.1.-), encoded by Potri.006G102100 or Potri.016G119400.
- NADPH + H+ + GG-chl a <-> dihydroGG-chl a + NADP in the d0. RXN-7664 (EC 1.3.1.-), encoded by Potri.012G068801.
- NADPH + H+ + dihydroGG-chl a <-> tetrahydroGG-chl a + NADP in the d0. RXN-7665 (EC 1.3.1.-), encoded by Potri.012G068801.
- NADPH + H+ + tetrahydroGG-chl a <-> NADP + Chlorophyll a in the d0. RXN-7666 (EC 1.3.1.-), encoded by Potri.012G068801.

Genes: Potri.006G102100, Potri.016G119400, Potri.012G068801